Nostoc-punctiforme (paromita98/RECONSTRUCTION-OF-GENOME-SCALE-METABOLIC-MODEL): pyruvate fermentation to (S)-acetoin
Organism: Nostoc punctiforme
8 reactions and 3 genes.

reaction | equation | compartment | EC | gene rule | PMID
Acetoin:NAD+ oxidoreductase | NAD + ACTN ⇌ H+ + NADH + DTYL | cytosol | 1.1.1.304 | - | -
pyruvate:pyruvate acetaldehydetransferase (decarboxylating) | H+ + 2 Pyruvate → CO2 + ALCTT | cytosol | 2.2.1.6, 4.1.3.18 | NC_010628_1_2128811_2127060 or NC_010628_1_5748961_5747357 | -
2-Acetolactate pyruvate-lyase (carboxylating) | ALCTT + TPP ⇌ Pyruvate + 2-Hydroxyethyl-ThPP | cytosol | 2.2.1.6, 4.1.3.18 | NC_010628_1_2128811_2127060 or NC_010628_1_5748961_5747357 | -
pyruvate:thiamin diphosphate acetaldehydetransferase (decarboxylating) | H+ + Pyruvate + TPP → CO2 + 2-Hydroxyethyl-ThPP | cytosol | 2.2.1.6, 4.1.3.18 | NC_010628_1_2128811_2127060 or NC_010628_1_5748961_5747357 or NC_010628_1_2590894_2592600 | -
(S)-2-Aceto-2-hydroxybutanoate pyruvate-lyase (carboxylating) | 2-Hydroxyethyl-ThPP + 2-Oxobutyrate ⇌ TPP + 2-Aceto-2-hydroxybutanoate | cytosol | 2.2.1.6, 4.1.3.18 | NC_010628_1_2128811_2127060 or NC_010628_1_5748961_5747357 | -
(S)-2-Acetolactate pyruvate-lyase (carboxylating) | TPP + (2S)-2-hydroxy-2-methyl-3-oxobutanoate ⇌ Pyruvate + 2-Hydroxyethyl-ThPP | cytosol | 2.2.1.6, 4.1.3.18 | NC_010628_1_2128811_2127060 or NC_010628_1_5748961_5747357 | -
pyruvate:2-oxobutanoate acetaldehydetransferase (decarboxylating) | H+ + Pyruvate + 2-Oxobutyrate → CO2 + 2-Aceto-2-hydroxybutanoate | cytosol | 2.2.1.6, 4.1.3.18 | NC_010628_1_2128811_2127060 or NC_010628_1_5748961_5747357 | -
pyruvate:pyruvate acetaldehydetransferase (decarboxylating) | H+ + 2 Pyruvate → CO2 + (2S)-2-hydroxy-2-methyl-3-oxobutanoate | cytosol | 2.2.1.6, 4.1.3.18 | NC_010628_1_2128811_2127060 or NC_010628_1_5748961_5747357 | -